Exchange and demand reactions in an organism or community that the file does not name
Subsystem of CS_Ca_W_Cu (mkulyashov/20ZR_CS_GSM_model_mSystems), a genome-scale metabolic model of an organism or community that the file does not name. It holds 14 reactions.

Boundary reactions, extracellular space, enters the system: methane; oxygen; phosphate; sulfate; Fe2+; Ca+2; Mg2+; copper; nitrate; Tungstate.
Boundary reactions, extracellular space, leaves the system: H2O.
Boundary reactions, cytosol, leaves the system: acetate; CO2; formate.